L-alpha-aminoadipic acid (L-AAA) biosynthesis in Mycobacterium tuberculosis H37Rv
Subsystem of sMtb_sbml_2 (erolkavvas/iEK1011_materials), a genome-scale metabolic model of Mycobacterium tuberculosis H37Rv. It holds 3 reactions and 2 genes.

reaction | equation | compartment | EC | gene rule | PMID
LAT: R00457 | 2-Oxoglutarate + L-Lysine <=> L-Glutamate + L-2-Aminoadipate 6-semialdehyde | cytoplasm | 2.6.1.36 | lat [Rv3290c] | -
P6C: R02317 | L-2-Aminoadipate 6-semialdehyde => H2O + Delta-1-piperideine-6-L-carboxylate | cytoplasm | 1.4.1.18 | - | 9355735
PCD | 2 H2O + NAD+ + Delta-1-piperideine-6-L-carboxylate => H+ + NADH + L-alpha-Aminoadipic acid | cytoplasm | 1.5.-.- | pcd [Rv3293] | 9355735